AGORA2 Salmonella enterica subsp enterica serovar Dublin str CT 02021853: genome-scale metabolic model of Salmonella enterica subsp enterica serovar Dublin str CT 02021853 (version 2.01)
AGORA2 reconstructs the metabolism of human-associated microbes: drafts from KBase/ModelSEED refined with the DEMETER pipeline (Heinken et al. 2023, PMID 36658342).

The model has 2369 reactions, 2143 metabolites and 1439 genes. Metabolites by compartment: cytosol 1721, extracellular space 211, periplasm 211.

Subsystems (reactions, genes):
- Transport, periplasmatic: 442, 0
- Exchange/demand reaction: 229, 112
- Glycerophospholipid metabolism: 203, 67
- Fatty acid synthesis: 131, 11
- Nucleotide interconversion: 84, 68
- Xenobiotics metabolism: 48, 40
- Arginine and proline metabolism: 46, 70
- Cell wall biosynthesis: 38, 39
- Glycolysis/gluconeogenesis: 37, 61
- Vitamin B12 metabolism: 36, 30
- Valine, leucine, and isoleucine metabolism: 34, 39
- Reactions with no subsystem: 34, 23
- Pyruvate metabolism: 33, 65
- Pentose and glucuronate interconversions: 30, 55
- Lipopolysaccharide biosynthesis: 30, 30
- Pentose phosphate pathway: 30, 43
- Methionine and cysteine metabolism: 29, 39
- Folate metabolism: 28, 31
- Fructose and mannose metabolism: 28, 58
- Ubiquinone and other terpenoid-quinone biosynthesis: 24, 18
- Starch and sucrose metabolism: 24, 26
- Tyrosine metabolism: 23, 35
- Citric acid cycle: 23, 40
- Pyrimidine synthesis: 23, 22
- Lysine metabolism: 22, 25
- Flavonoid, isoflavonoid, and polyphenol metabolism: 22, 21
- Glycine, serine, alanine, and threonine metabolism: 21, 39
- Fatty acid oxidation: 21, 22
- Histidine metabolism: 20, 26
- Phenylalanine metabolism: 20, 33
- Biotin metabolism: 19, 13
- Aminosugar metabolism: 19, 32
- NAD metabolism: 19, 29
- Terpenoid backbone biosynthesis: 19, 18
- Peptide metabolism: 18, 9
- Purine catabolism: 17, 22
- Propanoate metabolism: 16, 38
- Pyrimidine catabolism: 16, 20
- Tryptophan metabolism: 16, 28
- Miscellaneous: 16, 31
- Vitamin B2 metabolism: 15, 17
- Glyoxylate and dicarboxylate metabolism: 14, 34
- Vitamin B6 metabolism: 14, 20
- Thiamine metabolism: 14, 21
- CoA synthesis: 13, 12
- Glutathione metabolism: 13, 24
- Sulfur metabolism: 13, 21
- Purine synthesis: 13, 14
- Alanine and aspartate metabolism: 12, 21
- Galactose metabolism: 12, 20
- Inositol phosphate metabolism: 12, 13
- Butanoate metabolism: 11, 11
- Drug metabolism: 11, 2
- Glutamate metabolism: 11, 17
- Beta-alanine metabolism: 9, 17
- Ascorbate and aldarate metabolism: 9, 14
- Aminobenzoate degradation: 9, 10
- Heme synthesis: 9, 11
- Urea cycle: 8, 21
- Sphingolipid metabolism: 8, 7
- N-glycan degradation: 7, 8
- Others: 7, 10
- Plant polysaccharide degradation: 6, 4
- Nucleotide sugar metabolism: 6, 16
- Unassigned: 6, 19
- Methane metabolism: 5, 5
- Cholesterol metabolism: 5, 6
- O-glycan degradation: 5, 4
- Naphthalene degradation: 5, 3
- Nucleotide salvage pathway: 4, 6
- Phenylpropanoid biosynthesis: 4, 2
- Squalene and cholesterol synthesis: 4, 7
- Geraniol degradation: 4, 9
- Nitrogen metabolism: 4, 4
- Vitamin A metabolism: 4, 10
- Zeatin biosynthesis: 3, 3
- Fluorobenzoate degradation: 3, 1
- Steroid metabolism: 3, 5
- Tetrahydrobiopterin metabolism: 3, 2
- Primary amine metabolism: 3, 3
- Bile acid metabolism: 3, 2
- Fatty acid biosynthesis: 3, 2
- Taurine and hypotaurine metabolism: 3, 7
- Selenoamino acid metabolism: 3, 4
- ROS detoxification: 3, 11
- Polycyclic aromatic hydrocarbon degradation: 2, 1
- Chlorocyclohexane and chlorobenzene degradation: 2, 1
- Toluene degradation: 2, 3
- Atrazine degradation: 2, 2
- Benzoate degradation: 2, 2
- Oxidative phosphorylation: 2, 4
- Biosynthesis of siderophore group nonribosomal peptides: 2, 3
- Nicotine degradation: 2, 2
- tRNA Charging: 2, 3
- Xylene degradation: 2, 1
- Histone phosphorylation: 2, 5
- Limonene and pinene degradation: 2, 3
- CoA catabolism: 2, 3
- Carbon fixation pathways in prokaryotes: 1, 4
- alpha-Linolenic acid metabolism: 1, 1
- Glycine, serine and threonine metabolism: 1, 1
- Phosphonate and phosphinate metabolism: 1, 1
- Transport, extracellular: 1, 0
- C5-branched dibasic acid metabolism: 1, 2
- Inorganic ion metabolism: 1, 1
- Arachidonic acid metabolism: 1, 2
- Alkaloid synthesis: 1, 1
- Chloroalkane and chloroalkene degradation: 1, 1
- D-Arginine and D-ornithine metabolism: 1, 2
- Oxalate metabolism: 1, 2
- Cyanoamino acid metabolism: 1, 5
- Aminophosphonate metabolism: 1, 2
- Lipoate metabolism: 1, 2
- Phosphatidylinositol phosphate metabolism: 1, 1
- Carbon fixation in photosynthetic organisms: 1, 1
- Isoquinoline alkaloid biosynthesis: 1, 1
- Bile acid synthesis: 1, 6